Glycolysis / Gluconeogenesis in Pseudoselenomonas ruminantium
Subsystem of 971.0 (lanl/friendlyNets), a genome-scale metabolic model of Pseudoselenomonas ruminantium. It holds 14 reactions and 20 genes.
The model file names no subsystems; reactions are grouped by the subsystem or pathway that their identifiers have in BiGG, VMH, KEGG or MetaCyc, so a group may be only a fragment of its pathway.

1. ATP:oxaloacetate carboxy-lyase (transphosphorylating;phosphoenolpyruvate-forming) (rxn00247_c0), EC 4.1.1.49
   Oxaloacetate + ATP => CO2 + Phosphoenolpyruvate + ADP  (cytosol)
   Genes: SFA70694.1 or SFA75405.1

2. 2-phospho-D-glycerate hydro-lyase (phosphoenolpyruvate-forming) (rxn00459_c0), EC 4.2.1.11
   2-Phospho-D-glycerate <=> H2O + Phosphoenolpyruvate  (cytosol)
   Genes: SFA82958.1

3. Salicin 6-phosphate glucohydrolase (rxn03482_c0), EC 3.2.1.86
   H2O + Salicin-6P => beta-D-Glucose 6-phosphate + Saligenin  (cytosol)
   Genes: SFA98003.1 or SFA94318.1

4. beta-D-Glucose 6-phosphate ketol-isomerase (rxn02380_c0), EC 5.3.1.9
   beta-D-Glucose 6-phosphate <=> D-fructose-6-phosphate  (cytosol)
   Genes: SFB12934.1

5. D-Glyceraldehyde-3-phosphate:NAD+ oxidoreductase(phosphorylating) (rxn00781_c0), EC 1.2.1.12, 1.2.1.59
   NAD + Phosphate + Glyceraldehyde3-phosphate <=> 1,3-Bisphospho-D-glycerate + NADH + H+  (cytosol)
   Genes: SFB11452.1

6. ATP:3-phospho-D-glycerate 1-phosphotransferase (rxn01100_c0), EC 2.7.2.3
   3-Phosphoglycerate + ATP <=> ADP + 1,3-Bisphospho-D-glycerate  (cytosol)
   Genes: SFB11460.1

7. (S)-Lactate:NAD+ oxidoreductase (rxn00499_c0), EC 1.1.1.27
   NAD + L-Lactate <=> NADH + Pyruvate + H+  (cytosol)
   Genes: SFA98888.1 or SFA69110.1

8. ATP:pyruvate 2-O-phosphotransferase (rxn00148_c0), EC 2.7.1.40
   ATP + Pyruvate => ADP + Phosphoenolpyruvate + H+  (cytosol)
   Genes: SFB05994.1

9. pyruvate:thiamin diphosphate acetaldehydetransferase (decarboxylating) (rxn00011_c0), EC 1.2.4.1, 2.2.1.6, 4.1.1.1
   Pyruvate + TPP + H+ => 2-Hydroxyethyl-ThPP + CO2  (cytosol)
   Genes: (SFA99369.1 or SFA73198.1) and (SFA73256.1 or SFA99359.1)

10. D-glyceraldehyde-3-phosphate aldose-ketose-isomerase (rxn00747_c0), EC 5.3.1.1
   Glyceraldehyde3-phosphate <=> Glycerone-phosphate  (cytosol)
   Genes: SFB11467.1

11. Arbutin 6-phosphate glucohydrolase (rxn03481_c0), EC 3.2.1.86
   H2O + Arbutin-6P => Quinol + beta-D-Glucose 6-phosphate  (cytosol)
   Genes: SFA98003.1 or SFA94318.1

12. 2-Phospho-D-glycerate 2,3-phosphomutase (rxn01106_c0), EC 5.4.2.1, 5.4.2.11, 5.4.2.12
   2-Phospho-D-glycerate <=> 3-Phosphoglycerate  (cytosol)
   Genes: SFB11475.1

13. Ethanol:NAD+ oxidoreductase (rxn00543_c0), EC 1.1.1.1, 1.1.1.71
   Ethanol + NAD <=> NADH + H+ + Acetaldehyde  (cytosol)
   Genes: SFB13764.1 or SFB07112.1

14. D-glucose 1-epimerase (rxn01171_c0), EC 5.1.3.3
   D-Glucose <=> beta-D-Glucose  (cytosol)
   Genes: SFA98856.1

Genes: SFA70694.1, SFA75405.1, SFB05994.1, SFA98003.1, SFA94318.1, SFB11452.1, SFB12934.1, SFA98888.1, SFA69110.1, SFB11467.1, SFB11460.1, SFB11475.1, SFB13764.1, SFB07112.1, SFA99369.1, SFA73198.1, SFA73256.1, SFA99359.1, SFA82958.1, SFA98856.1